AGORA2 Enterococcus faecium VAN 345: genome-scale metabolic model of Enterococcus faecium VAN 345 (version 2.01)
AGORA2 reconstructs the metabolism of human-associated microbes: drafts from KBase/ModelSEED refined with the DEMETER pipeline (Heinken et al. 2023, PMID 36658342).

The model has 1085 reactions, 955 metabolites and 767 genes. Metabolites by compartment: cytosol 803, extracellular space 152.

Subsystems (reactions, genes):
- Exchange/demand reaction: 165, 114
- Transport, extracellular: 160, 192
- Glycerophospholipid metabolism: 112, 20
- Fatty acid synthesis: 101, 6
- Nucleotide interconversion: 60, 32
- Cell wall biosynthesis: 57, 26
- Glycolysis/gluconeogenesis: 29, 44
- Pentose phosphate pathway: 25, 25
- Pyrimidine synthesis: 22, 16
- Ubiquinone and other terpenoid-quinone biosynthesis: 19, 2
- Pyruvate metabolism: 18, 19
- Peptide metabolism: 18, 3
- Arginine and proline metabolism: 13, 16
- Methionine and cysteine metabolism: 12, 18
- Terpenoid backbone biosynthesis: 12, 5
- Fructose and mannose metabolism: 12, 18
- Pentose and glucuronate interconversions: 11, 13
- Aminosugar metabolism: 11, 10
- Purine synthesis: 11, 12
- Phenylalanine metabolism: 11, 13
- Folate metabolism: 11, 12
- Galactose metabolism: 10, 10
- NAD metabolism: 10, 8
- CoA synthesis: 9, 9
- Starch and sucrose metabolism: 9, 13
- Purine catabolism: 8, 7
- Glycine, serine, alanine, and threonine metabolism: 8, 8
- Lysine metabolism: 7, 6
- Valine, leucine, and isoleucine metabolism: 7, 4
- Plant polysaccharide degradation: 7, 7
- Pyrimidine catabolism: 7, 6
- Vitamin B12 metabolism: 6, 0
- Alanine and aspartate metabolism: 6, 8
- Reactions with no subsystem: 6, 6
- Tyrosine metabolism: 5, 8
- Glutamate metabolism: 5, 5
- Squalene and cholesterol synthesis: 5, 5
- Citric acid cycle: 5, 5
- Thiamine metabolism: 5, 6
- Propanoate metabolism: 4, 4
- Nucleotide salvage pathway: 4, 4
- Glutathione metabolism: 4, 5
- Drug metabolism: 4, 2
- Cholesterol metabolism: 4, 4
- Vitamin B6 metabolism: 4, 5
- Vitamin B2 metabolism: 4, 7
- Bile acid metabolism: 4, 2
- Glyoxylate and dicarboxylate metabolism: 3, 2
- Inositol phosphate metabolism: 3, 1
- ROS detoxification: 3, 3
- Benzoate degradation: 2, 2
- Butanoate metabolism: 2, 1
- Fatty acid oxidation: 2, 4
- Nucleotide sugar metabolism: 2, 3
- Urea cycle: 2, 1
- Lipopolysaccharide biosynthesis: 2, 2
- Others: 2, 5
- Methane metabolism: 1, 1
- Phosphonate and phosphinate metabolism: 1, 1
- Ascorbate and aldarate metabolism: 1, 1
- Biotin metabolism: 1, 3
- Heme synthesis: 1, 1
- Heparan sulfate degradation: 1, 2
- tRNA Charging: 1, 1
- Miscellaneous: 1, 0
- Selenoamino acid metabolism: 1, 1
- Biosynthesis of siderophore group nonribosomal peptides: 1, 2
- Aminophosphonate metabolism: 1, 1
- Oxidative phosphorylation: 1, 1
- Lipoate metabolism: 1, 1
- Sulfur metabolism: 1, 2
- Unassigned: 1, 3